# Biosynthesis of secondary metabolites - Vermiphilus pyriformis
KEGG pathway vpm01110
Organism: Vermiphilus pyriformis (Prokaryotes > Bacteria > Bacteria incertae sedis > Vermiphilus)
Genes are placed on KEGG's reference pathway by orthology. The organism may not use every step.
Class: Pathway map

Reactions:
* L-Glutamate <=> L-Glutamyl-tRNA(Glu). tRNA(Glu) + L-Glutamate + ATP <=> L-Glutamyl-tRNA(Glu) + Diphosphate + AMP (R05578, EC 6.1.1.17). Catalysed by glutamyl-tRNA synthetase: gltX (KG892_01330).
* Glycine <=> L-Serine. 5,10-Methylenetetrahydrofolate + Glycine + H2O <=> Tetrahydrofolate + L-Serine (R00945, EC 2.1.2.1). Catalysed by glycine hydroxymethyltransferase: KG892_03125.
* D-Mannose 6-phosphate <=> D-Mannose 1-phosphate (R01818, EC 5.4.2.8). Catalysed by phosphomannomutase / phosphoglucomutase: KG892_05465.
* Anthraniloyl-CoA <=> 2-Methylquinolin-4-ol. Anthraniloyl-CoA + 2 Malonyl-CoA <=> 2-Methylquinolin-4-ol + 3 CO2 + 3 CoA (R12049, EC 2.3.1.-). Catalysed by acyl carrier protein: acpP (KG892_01340).
* dTDP-glucose <=> dTDP-4-oxo-6-deoxy-D-glucose. dTDP-glucose <=> dTDP-4-oxo-6-deoxy-D-glucose + H2O (R06513, EC 4.2.1.46). Catalysed by dTDP-glucose 4,6-dehydratase: KG892_01560.
* Acyl-carrier protein + Malonyl-CoA <=> Malonyl-[acyl-carrier protein]. Malonyl-CoA + Acyl-carrier protein <=> CoA + Malonyl-[acyl-carrier protein] (R01626, EC 2.3.1.39). Catalysed by [acyl-carrier-protein] S-malonyltransferase: KG892_01335.
* cis-beta-D-Glucosyl-2-hydroxycinnamate <=> cis-2-Hydroxycinnamate. cis-beta-D-Glucosyl-2-hydroxycinnamate + H2O <=> cis-2-Hydroxycinnamate + D-Glucose (R04998, EC 3.2.1.21). Catalysed by beta-glucosidase: KG892_02015.
* Malonyl-CoA <=> Dodecanoyl-[acyl-carrier protein]. Malonyl-CoA + Acetyl-CoA <=> Dodecanoyl-[acyl-carrier protein] (R11671). Catalysed by [acyl-carrier-protein] S-malonyltransferase: KG892_01335.
* Dimethylallyl diphosphate <=> tRNA containing 6-isopentenyladenosine. Dimethylallyl diphosphate + tRNA adenine <=> Diphosphate + tRNA containing 6-isopentenyladenosine (R01122, EC 2.5.1.75). Catalysed by tRNA dimethylallyltransferase: miaA (KG892_00845).
* L-Serine <=> L-Cysteine. L-Serine + Hydrogen sulfide <=> L-Cysteine + H2O (R00891, EC 4.2.1.22). Catalysed by cystathionine beta-synthase: KG892_01975.
* L-Serine <=> L-Cystathionine. L-Serine + L-Homocysteine <=> L-Cystathionine + H2O (R01290, EC 4.2.1.22). Catalysed by cystathionine beta-synthase: KG892_01975.
* Phosphatidate <=> CDP-diacylglycerol. CTP + Phosphatidate <=> Diphosphate + CDP-diacylglycerol (R01799, EC 2.7.7.41). Catalysed by phosphatidate cytidylyltransferase: KG892_03545.
* Phosphatidate <=> 1-Acyl-sn-glycerol 3-phosphate. Phosphatidate + CoA <=> 1-Acyl-sn-glycerol 3-phosphate + Acyl-CoA (R02241, EC 2.3.1.51). Catalysed by 1-acyl-sn-glycerol-3-phosphate acyltransferase: KG892_01820.
* ADP <=> ATP. ATP + NDP <=> ADP + Nucleoside triphosphate (R00331, EC 2.7.4.6). Catalysed by nucleoside-diphosphate kinase: ndk (KG892_04125).
* D-Ribulose 5-phosphate <=> D-Xylulose 5-phosphate (R01529, EC 5.1.3.1). Catalysed by ribulose-phosphate 3-epimerase: KG892_04400.
* D-Fructose 1,6-bisphosphate <=> Glycerone phosphate + D-Glyceraldehyde 3-phosphate (R01068, EC 4.1.2.13). Catalysed by fructose 1,6-bisphosphate aldolase/phosphatase: KG892_02220.
* D-Glyceraldehyde 3-phosphate <=> Glycerone phosphate (R01015, EC 5.3.1.1). Catalysed by triosephosphate isomerase (TIM): KG892_02950.
* D-Glyceraldehyde 3-phosphate + D-Fructose 6-phosphate <=> D-Erythrose 4-phosphate + D-Xylulose 5-phosphate. D-Fructose 6-phosphate + D-Glyceraldehyde 3-phosphate <=> D-Erythrose 4-phosphate + D-Xylulose 5-phosphate (R01067, EC 2.2.1.1). Catalysed by transketolase: KG892_04055.
* D-Glyceraldehyde 3-phosphate + Sedoheptulose 7-phosphate <=> D-Xylulose 5-phosphate + D-Ribose 5-phosphate. Sedoheptulose 7-phosphate + D-Glyceraldehyde 3-phosphate <=> D-Ribose 5-phosphate + D-Xylulose 5-phosphate (R01641, EC 2.2.1.1). Catalysed by transketolase: KG892_04055.
* D-Ribose 5-phosphate <=> D-Ribulose 5-phosphate (R01056, EC 5.3.1.6). Catalysed by ribose 5-phosphate isomerase B: KG892_00660.
* D-Glyceraldehyde 3-phosphate + Sedoheptulose 7-phosphate <=> D-Erythrose 4-phosphate + D-Fructose 6-phosphate. Sedoheptulose 7-phosphate + D-Glyceraldehyde 3-phosphate <=> D-Erythrose 4-phosphate + D-Fructose 6-phosphate (R08575, EC 2.2.1.2). Catalysed by transaldolase: KG892_04215.
* D-Fructose 6-phosphate <=> D-Fructose 1,6-bisphosphate. D-Fructose 1,6-bisphosphate + H2O <=> D-Fructose 6-phosphate + Orthophosphate (R00762, EC 3.1.3.11). Catalysed by fructose 1,6-bisphosphate aldolase/phosphatase: KG892_02220.
* D-Glucose 1-phosphate <=> alpha-D-Glucose 6-phosphate (R00959, EC 5.4.2.2). Catalysed by phosphomannomutase / phosphoglucomutase: KG892_05465.
* alpha-D-Glucose 6-phosphate <=> beta-D-Glucose 6-phosphate (R02739, EC 5.3.1.9). Catalysed by glucose-6-phosphate isomerase: KG892_03950.
* beta-D-Glucose 6-phosphate <=> D-Glucono-1,5-lactone 6-phosphate. beta-D-Glucose 6-phosphate + NADP+ <=> D-Glucono-1,5-lactone 6-phosphate + NADPH + H+ (R02736, EC 1.1.1.363, 1.1.1.49). Catalysed by glucose-6-phosphate 1-dehydrogenase: KG892_03965.
* 6-Phospho-D-gluconate <=> D-Ribulose 5-phosphate. 6-Phospho-D-gluconate + NADP+ <=> D-Ribulose 5-phosphate + CO2 + NADPH + H+ (R01528, EC 1.1.1.44). Catalysed by 6-phosphogluconate dehydrogenase: gnd (KG892_03970).
* 6-Phospho-D-gluconate <=> D-Ribulose 5-phosphate. 6-Phospho-D-gluconate + NAD+ <=> D-Ribulose 5-phosphate + CO2 + NADH + H+ (R10221, EC 1.1.1.343). Catalysed by 6-phosphogluconate dehydrogenase: gnd.
* beta-D-Glucose 6-phosphate <=> D-Glucono-1,5-lactone 6-phosphate. beta-D-Glucose 6-phosphate + NAD+ <=> D-Glucono-1,5-lactone 6-phosphate + NADH + H+ (R10907, EC 1.1.1.363). Catalysed by glucose-6-phosphate 1-dehydrogenase: KG892_03965.
* alpha-D-Glucose 6-phosphate <=> beta-D-Fructose 6-phosphate (R02740, EC 5.3.1.9). Catalysed by glucose-6-phosphate isomerase: KG892_03950.
* alpha-D-Glucose 6-phosphate <=> D-Fructose 6-phosphate (R13199, EC 5.3.1.9). Catalysed by glucose-6-phosphate isomerase: KG892_03950.
* D-Glucose 1-phosphate <=> D-Glucose 6-phosphate (R08639, EC 5.4.2.2). Catalysed by phosphomannomutase / phosphoglucomutase: KG892_05465.
* D-Glucose 6-phosphate <=> D-Fructose 6-phosphate (R00771, EC 5.3.1.9). Catalysed by glucose-6-phosphate isomerase: KG892_03950.
* Aminofructose 6-phosphate <=> Iminoerythrose 4-phosphate. Aminofructose 6-phosphate + D-Ribose 5-phosphate <=> Iminoerythrose 4-phosphate + Sedoheptulose 7-phosphate (R06590, EC 2.2.1.1). Catalysed by transketolase: KG892_04055.
* AMP <=> ADP. ATP + AMP <=> 2 ADP (R00127, EC 2.7.4.3). Catalysed by adenylate kinase: KG892_05405.
* Apo-[acyl-carrier protein] <=> Acyl-carrier protein. CoA + Apo-[acyl-carrier protein] <=> Adenosine 3',5'-bisphosphate + Acyl-carrier protein (R01625, EC 2.7.8.7). Catalysed by holo-[acyl-carrier protein] synthase: KG892_02760.
* Prunasin <=> Mandelonitrile. Prunasin + H2O <=> Mandelonitrile + D-Glucose (R02558, EC 3.2.1.21). Catalysed by beta-glucosidase: KG892_02015.
* Prunasin <=> Amygdalin. Prunasin + D-Glucose <=> Amygdalin + H2O (R02985, EC 3.2.1.21). Catalysed by beta-glucosidase: KG892_02015.
* UDP-glucose <=> D-Glucose 1-phosphate. UTP + D-Glucose 1-phosphate <=> Diphosphate + UDP-glucose (R00289, EC 2.7.7.9). Catalysed by UTP--glucose-1-phosphate uridylyltransferase: KG892_00325.
